Propanoate metabolism in Lacticaseibacillus paracasei subsp. paracasei Lpp17
Subsystem of Lactobacillus paracasei subsp. paracasei Lpp17 (Tjmoutinho/Lactobacillus), a genome-scale metabolic model of Lacticaseibacillus paracasei subsp. paracasei Lpp17. It holds 8 reactions and 11 genes.
The model file names no subsystems; reactions are grouped by the subsystem or pathway that their identifiers have in BiGG, VMH, KEGG or MetaCyc, so a group may be only a fragment of its pathway.

1. (S)-2-Methyl-3-oxopropanoyl-CoA:pyruvate carboxyltransferase (rxn00678_c), EC 2.1.3.1
   Pyruvate + D-methylmalonyl-CoA <=> Oxaloacetate + Propionyl-CoA  (cytosol)
   Genes: 1256220_._3_._peg_._1319

2. Malonyl-CoA:pyruvate carboxytransferase (rxn00258_c), EC 2.1.3.1
   Pyruvate + Malonyl-CoA <=> Acetyl-CoA + Oxaloacetate  (cytosol)
   Genes: 1256220_._3_._peg_._1319

3. propanoyl-CoA:formate C-propanoyltransferase (rxn04794_c), EC 2.3.1.-, 2.3.1.54
   CoA + 2-Oxobutyrate <=> Formate + Propionyl-CoA  (cytosol)
   Genes: 1256220_._3_._peg_._1453

4. propanoyl-CoA:phosphate propanoyltransferase (rxn00670_c), EC 2.3.1.-, 2.3.1.222, 2.3.1.8
   Phosphate + Propionyl-CoA <=> CoA + Propionyl phosphate  (cytosol)
   Genes: 1256220_._3_._peg_._1284

5. ATP:propanoate phosphotransferase (rxn00985_c), EC 2.7.2.1, 2.7.2.15
   ATP + Propionate <=> ADP + Propionyl phosphate  (cytosol)
   Genes: 1256220_._3_._peg_._311 or 1256220_._3_._peg_._564

6. 3-oxopropanoate:NADP+ oxidoreductase (CoA-malonylating) (rxn00532_c), EC 1.2.1.-, 1.2.1.18, 1.2.1.75
   NADP + CoA + 3-Oxopropanoate <=> NADPH + H+ + Malonyl-CoA  (cytosol)
   Genes: 1256220_._3_._peg_._974

7. (S)-Methylmalonyl-CoA hydrolase (rxn01995_c), EC 3.1.2.17
   H2O + D-methylmalonyl-CoA <=> CoA + H+ + Methylmalonate  (cytosol)
   Genes: 1256220_._3_._peg_._844

8. 2-Hydroxybutyrate:NAD+ oxidoreductase (rxn00741_c), EC 1.1.1.27
   NAD + 2-Hydroxybutyrate <=> NADH + H+ + 2-Oxobutyrate  (cytosol)
   Genes: 1256220_._3_._peg_._148 or 1256220_._3_._peg_._2129 or 1256220_._3_._peg_._2474 or 1256220_._3_._peg_._428